One subsystem of AGORA2 Enterobacter lignolyticus G5, a genome-scale metabolic model of Enterobacter lignolyticus G5, version 2.01: 13 reactions and 16 genes.

- 3-Hydroxyphenylacetate + proton + Nicotinamide adenine dinucleotide - reduced + O2 → (3,4-dihydroxyphenyl)acetate + Water + Nicotinamide adenine dinucleotide in the cytosol. 3-Hydroxyphenylacetate,NADH:oxygen oxidoreductase (3-hydroxylating) (EC 1.14.13.3), encoded by AO703_RS02890. MetaNetX MNXR15304.
- (3,4-dihydroxyphenyl)acetate + O2 → 5-Carboxymethyl-2-hydroxymuconate semialdehyde + proton in the cytosol. 3,4-dihydroxyphenylacetate 2,3-dioxygenase (EC 1.13.11.15), encoded by AO703_RS02920. MetaNetX MNXR56777.
- 5-Carboxymethyl-2-hydroxymuconate semialdehyde + Water + Nicotinamide adenine dinucleotide → 5-Carboxymethyl-2-hydroxymuconate + 2 proton + Nicotinamide adenine dinucleotide - reduced in the cytosol. 4 carboxy 2 hydroxymuconate 6 semialdehyde dehydrogenase (EC 1.1.1.312), encoded by AO703_RS02925. MetaNetX MNXR56603.
- 5-Carboxymethyl-2-hydroxymuconate ⇌ 5-Carboxy-2-oxohept-3-enedioate in the cytosol. 5 carboxymethyl 2 hydroxymuconate delta isomerase (EC 5.3.3.10), encoded by AO703_RS02915. MetaNetX MNXR81415.
- 5-Carboxy-2-oxohept-3-enedioate + proton → 2-Hydroxyhepta-2-4-dienedioate + Carbon dioxide in the cytosol. 5 carboxy 2 oxohept 3 enedioate decarboxylation (EC 4.1.1.68), encoded by AO703_RS02930. MetaNetX MNXR85217.
- 2-Hydroxyhepta-2-4-dienedioate ⇌ 2-Oxohept-3-ene-1,7-dioate in the cytosol. 2-hydroxyhepta-2,4-diene-1,7-dioate isomerase (EC 4.1.1.68), encoded by AO703_RS02930. MetaNetX MNXR85184.
- 2-Oxohept-3-ene-1,7-dioate + Water → 2,4-Dihydroxyhept-2-enedioate in the cytosol. 2-oxo-hept-3-ene-1,7-dioate hydratase (EC 4.2.1.-), encoded by AO703_RS02910. MetaNetX MNXR83522.
- 2,4-Dihydroxyhept-2-enedioate → Pyruvate + Succinic semialdehyde in the cytosol. 2,4-dihydroxyhept-2-ene-1,7-dioic acid aldolase (EC 4.1.2.52), encoded by AO703_RS02905. MetaNetX MNXR59271.
- 4-hydroxyphenylacetate + proton + Nicotinamide adenine dinucleotide - reduced + O2 → (3,4-dihydroxyphenyl)acetate + Water + Nicotinamide adenine dinucleotide in the cytosol. 4-hydroxyphenylacetate,nadh[c]:oxygen oxidoreductase (3-hydroxylating) (EC 1.14.13.3), encoded by AO703_RS02890. MetaNetX MNXR72011.
- Nicotinamide adenine dinucleotide + Prephenate → 3-(4-hydroxyphenyl)pyruvate + Carbon dioxide + Nicotinamide adenine dinucleotide - reduced in the cytosol. prephenate dehydrogenase (EC 1.3.1.12), encoded by AO703_RS16125. MetaNetX MNXR4402.
- 2-Oxoglutarate + L-tyrosine ⇌ 3-(4-hydroxyphenyl)pyruvate + L-glutamate in the cytosol. Tyrosine Transaminase (EC 2.6.1.1, 2.6.1.5, 2.6.1.57, 2.6.1.9), encoded by (AO703_RS05305 or AO703_RS11085 or AO703_RS16420 or AO703_RS07920 or AO703_RS05350) or AO703_RS01380 or (unknown gene and AO703_RS13650). KEGG R00734; MetaNetX MNXR105000.
- Nicotinamide adenine dinucleotide phosphate + Prephenate → 3-(4-hydroxyphenyl)pyruvate + Carbon dioxide + Nicotinamide adenine dinucleotide phosphate - reduced in the cytosol. PrephenateNADP+ oxidoreductase(decarboxylating) (EC 1.3.1.13), encoded by AO703_RS16125. MetaNetX MNXR4403.
- Water + O2 + Tyramine → (4-hydroxyphenyl)acetaldehyde + Hydrogen peroxide + Ammonium in the cytosol. Tyramine:Oxygen Oxidoreductase (Deaminating) (Flavin-Containing) (Cytosol) (EC 1.4.3.21, 1.4.3.4, 1.4.9.2, 1.4.99.4), encoded by AO703_RS10145. KEGG R02382; MetaNetX MNXR104996.

Subsystem: Tyrosine metabolism